One subsystem of 47886.11 (emmamglass/ProbioticsAndWomensHealth), a genome-scale metabolic model of Pseudomonas luteola: 3 reactions and 7 genes.
The model file names no subsystems; reactions are grouped by the subsystem or pathway that their identifiers have in BiGG, VMH, KEGG or MetaCyc, so a group may be only a fragment of its pathway.
The model names genes by KEGG entries, such as fnu:FN1424. These are probably homologs, not this organism's own genes.

- Hexanoyl-CoA + O2 => H2O2 + (2E)-Hexenoyl-CoA in the cytosol. Acyl-Coa Oxidase (EC 1.3.3.6), encoded by fnu:FN1424 or mee:DA075_21555 or rpt:Rpal_0885 or thep:DYI95_006245 or bme:BMEII0495 or plul:FOB45_15790 or rhq:IM25_17325.
- Myristoyl-CoA + O2 => H2O2 + (2E)-Tetradecenoyl-CoA in the cytosol. Acyl-Coa Oxidase (EC 1.3.3.6), encoded by mee:DA075_21555 or rpt:Rpal_0885 or bme:BMEII0495 or rhq:IM25_17325.
- Palmitoyl-CoA + O2 => H2O2 + (2E)-Hexadecenoyl-CoA in the cytosol. Acyl-Coa Oxidase (EC 1.3.3.6), encoded by mee:DA075_21555 or rpt:Rpal_0885 or bme:BMEII0495 or rhq:IM25_17325.

Subsystem: fatty acid beta-oxidation II (peroxisome)